One subsystem of 2104.464 (emmamglass/Bacterial_Pathogens_GENRE_Database), a genome-scale metabolic model of Mycoplasmoides pneumoniae: 21 reactions and 24 genes.
The model file names no subsystems; reactions are grouped by the subsystem or pathway that their identifiers have in BiGG, VMH, KEGG or MetaCyc, so a group may be only a fragment of its pathway.
Identifiers like mpn:MPN005 are KEGG genes, often of other species, which seem to stand in for this genome's matching genes.

- tRNA(Ser) + ATP + L-Serine <=> L-Seryl-tRNA(Ser) + 2 H+ + PPi + AMP in the cytosol. L-Serine:tRNA(Ser) ligase (AMP-forming) (EC 6.1.1.11), encoded by mpn:MPN005.
- tRNA(Arg) + ATP + L-Arginine <=> L-Arginyl-tRNA + PPi + AMP + H+ in the cytosol. Arginyl-tRNA synthetase (EC 6.1.1.19), encoded by mpn:MPN556.
- tRNA(Met) + ATP + L-Methionine <=> L-Methionyl-tRNA + PPi + AMP + H+ in the cytosol. L-Methionine:tRNAMet ligase (AMP-forming) (EC 6.1.1.10), encoded by mpn:MPN023.
- L-Threonine + tRNA(Thr) + ATP <=> L-Threonyl-tRNA(Thr) + PPi + AMP + 2 H+ in the cytosol. L-Threonine:tRNA(Thr) ligase (AMP-forming) (EC 6.1.1.3), encoded by mpn:MPN553.
- L-Valine + tRNA(Val) + ATP <=> L-Valyl-tRNA(Val) + PPi + AMP + H+ in the cytosol. L-Valine:tRNAVal ligase (AMP-forming) (EC 6.1.1.9), encoded by mpn:MPN480.
- tRNA(Cys) + L-Cysteine + ATP <=> L-Cysteinyl-tRNA(Cys) + PPi + AMP + H+ in the cytosol. L-Cysteine:tRNA(Cys) ligase (AMP-forming) (EC 6.1.1.16), encoded by mpn:MPN356.
- L-Isoleucine + tRNA(Ile) + ATP <=> L-Isoleucyl-tRNA(Ile) + PPi + AMP + H+ in the cytosol. Isoleucyl-tRNA synthetase (EC 6.1.1.5), encoded by mpm:MPNA5200.
- L-Leucine + tRNA(Leu) + ATP <=> L-Leucyl-tRNA + PPi + AMP + H+ in the cytosol. L-Leucine:tRNA(Leu) ligase (AMP-forming) (EC 6.1.1.4), encoded by mpb:C985_0387.
- L-Tryptophan + tRNA(Trp) + ATP <=> L-Tryptophanyl-tRNA(Trp) + PPi + AMP + H+ in the cytosol. L-Tryptophan -tRNA(Trp) ligase (AMP-forming) (EC 6.1.1.2), encoded by mpn:MPN265.
- tRNA(Pro) + L-Proline + ATP <=> L-Prolyl-tRNA(Pro) + PPi + AMP + 2 H+ in the cytosol. L-Proline:tRNA(Pro) ligase (AMP-forming) (EC 6.1.1.15), encoded by mpn:MPN402.
- L-Phenylalanine + tRNA(Phe) + ATP <=> L-Phenylalanyl-tRNA(Phe) + PPi + AMP + H+ in the cytosol. L-Phenylalanine:tRNA(Ala) ligase (AMP-forming) (EC 6.1.1.20), encoded by lib:E4T55_09620 or mpn:MPN105 or mpn:MPN106.
- L-Asparagine + tRNA(Asn) + ATP <=> PPi + AMP + H+ + Asn-tRNA(Asn) in the cytosol. Asparaginyl-Trna Synthetase, Miotchondrial (EC 6.1.1.22), encoded by mpn:MPN252.
- Asn-tRNA(Asn) + ADP + Phosphate + L-Glutamate + 2 H+ <=> Asp-tRNA(Asn) + H2O + ATP + L-Glutamine in the cytosol. Asp-tRNA(Asn):L-glutamine amido-ligase (ADP-forming) (EC 6.3.5.6), encoded by mpn:MPN237 or mpn:MPN238 or dsa:Desal_1564.
- L-Glutamine + Glu-tRNA(Gln) + H2O + ATP <=> Gln-tRNA(Gln) + ADP + Phosphate + L-Glutamate + H+ in the cytosol. Glu-Trna(Gln):L-Glutamine Amido-Ligase(Adp-Forming) (EC 6.3.5.7), encoded by mpn:MPN237 or mpn:MPN238 or dsa:Desal_1564.
- tRNA(Gln) + ATP + L-Glutamate <=> Glu-tRNA(Gln) + PPi + AMP in the cytosol. L-Glutamate:tRNA(Gln) ligase (AMP-forming) (EC 6.1.1.24), no gene assigned.
- tRNA(Lys) + ATP + L-Lysine <=> L-Lysyl-tRNA + PPi + AMP in the cytosol. L-Lysine:tRNALys ligase (AMP-forming) (EC 6.1.1.6), encoded by mpn:MPN277.
- L-Tyrosine + tRNA(Tyr) + ATP <=> L-Tyrosyl-tRNA(Tyr) + PPi + AMP + H+ in the cytosol. L-Tyrosine:tRNA(Tyr) ligase (AMP-forming) (EC 6.1.1.1), encoded by mbc:MYB_02065 or mpn:MPN669.
- tRNA(Ala) + ATP + L-Alanine <=> L-Alanyl-tRNA + PPi + AMP + H+ in the cytosol. Alanine---Trna Ligase (EC 6.1.1.7), encoded by mpn:MPN418.
- tRNA(Asp) + ATP + L-Aspartate <=> L-Aspartyl-tRNA(Asp) + PPi + AMP + H+ in the cytosol. Aspartyl-tRNA synthetase (EC 6.1.1.12, 6.1.1.23), encoded by mpn:MPN046.
- L-Histidine + tRNA(His) + ATP <=> L-Histidyl-tRNA(His) + PPi + AMP + H+ in the cytosol. Histidyl-tRNA synthetase (EC 6.1.1.21), encoded by mpn:MPN045.
- tRNA(Gly) + ATP + Glycine <=> Glycyl-tRNA(Gly) + PPi + AMP + H+ in the cytosol. Glycine:tRNA(Gly) ligase (AMP-forming) (EC 6.1.1.14), encoded by mpn:MPN354.

Subsystem: Aminoacyl-tRNA biosynthesis